Vitamin B6 metabolism in Clostridium celatum
Subsystem of 36834.9 (emmamglass/ProbioticsAndWomensHealth), a genome-scale metabolic model of Clostridium celatum. It holds 7 reactions and 6 genes.
The model file names no subsystems; reactions are grouped by the subsystem or pathway that their identifiers have in BiGG, VMH, KEGG or MetaCyc, so a group may be only a fragment of its pathway.
The model names genes by KEGG entries, such as mgot:MgSA37_01854. These are probably homologs, not this organism's own genes.

- Pyridoxol + NADP <-> Pyridoxal + NADPH + H+ in the cytosol. PYRIDOXINE-4-DEHYDROGENASE-RXN (EC 1.1.1.65), encoded by mgot:MgSA37_01854 or bur:Bcep18194_B2855 or tsa:AciPR4_3296.
- ATP + Pyridoxal <-> Pyridoxal phosphate + ADP + H+ in the cytosol. Rxnbwi-11.D (EC 2.7.1.35), encoded by ceu:A7L45_03350.
- 4-(Phosphonooxy)-threonine + NAD <-> 2-Amino-3-oxo-4-phosphonooxybutyrate + NADH + H+ in the cytosol. NAD-dependent threonine 4-phosphate dehydrogenase (EC 1.1.1.262), encoded by rhj:HZY79_12550.
- H+ + 2-Amino-3-oxo-4-phosphonooxybutyrate -> 3-Amino-2-oxopropyl phosphate + CO2 in the cytosol. rxn05116, encoded by rhj:HZY79_12550.
- ATP + Pyridoxol <-> Pyridoxine phosphate + ADP + H+ in the cytosol. 2.7.1.35 (Plastidal) (EC 2.7.1.-), encoded by ceu:A7L45_03350.
- PM + ATP <-> Pyridoxamine phosphate + ADP + H+ in the cytosol. 2.7.1.35 (Plastidal), encoded by ceu:A7L45_03350.
- H2O + 4-(Phosphonooxy)-threonine -> 4-Hydroxy-L-threonine + Phosphate in the cytosol. O-Phospho-4-hydroxy-L-threonine phospho-lyase (adding water) (EC 4.2.3.1), encoded by cbut:ATN24_14080.